SRR9221990.asm1 (Gibbons-Lab/2021_microbiome_course_data): Cofactor and Prosthetic Group Biosynthesis
Organism: an organism or community that the file does not name
84 reactions and 58 genes.
The model file names no subsystems; reactions are grouped by the subsystem or pathway that their identifiers have in BiGG, VMH, KEGG or MetaCyc, so a group may be only a fragment of its pathway.

reaction | equation | compartment | EC | gene rule | PMID
ADCS: 4-amino-4-deoxychorismate synthase | Chorismate + L-Glutamine => 4-amino-4-deoxychorismate + L-Glutamate | cytosol | 2.6.1.85 | k141_62_46 | -
ADCL: 4-aminobenzoate synthase | 4-amino-4-deoxychorismate => 4-Aminobenzoate + H+ + Pyruvate | cytosol | 4.1.3.38 | k141_68_14 | -
DXPS: 1-deoxy-D-xylulose 5-phosphate synthase | Glyceraldehyde 3-phosphate + H+ + Pyruvate => CO2 + 1-deoxy-D-xylulose 5-phosphate | cytosol | 2.2.1.7 | k141_256_50 | -
DXPRIi: 1-deoxy-D-xylulose reductoisomerase | 1-deoxy-D-xylulose 5-phosphate + H+ + NADPH => 2-C-methyl-D-erythritol 4-phosphate + NADP+ | cytosol | 1.1.1.267 | - | -
MEPCT: 2-C-methyl-D-erythritol 4-phosphate cytidylyltransferase | 2-C-methyl-D-erythritol 4-phosphate + CTP + H+ => 4-(cytidine 5'-diphospho)-2-C-methyl-D-erythritol + Diphosphate | cytosol | 2.7.7.60 | k141_39_15 | -
CDPMEK: 4-(cytidine 5'-diphospho)-2-C-methyl-D-erythritol kinase | 4-(cytidine 5'-diphospho)-2-C-methyl-D-erythritol + ATP => 2-phospho-4-(cytidine 5'-diphospho)-2-C-methyl-D-erythritol + ADP + H+ | cytosol | 2.7.1.148 | k141_167_2 | -
MECDPS: 2-C-methyl-D-erythritol 2,4-cyclodiphosphate synthase | 2-phospho-4-(cytidine 5'-diphospho)-2-C-methyl-D-erythritol => 2-C-methyl-D-erythritol 2,4-cyclodiphosphate + CMP | cytosol | 4.6.1.12 | - | -
DHFS: Dihydrofolate synthase | ATP + Dihydropteroate + L-Glutamate => ADP + 7,8-Dihydrofolate + H+ + Phosphate | cytosol | 6.3.2.12, 6.3.2.17 | k141_118_126 | -
DHFR: Dihydrofolate reductase | 7,8-Dihydrofolate + H+ + NADPH <=> NADP+ + 5,6,7,8-Tetrahydrofolate | cytosol | 1.5.1.3 | k141_129_25 or k141_256_87 or k141_256_88 | -
GLUTRS: Glutamyl-tRNA synthetase | ATP + L-Glutamate + TRNA (Glu) => AMP + L-Glutamyl-tRNA(Glu) + Diphosphate | cytosol | 6.1.1.17, 6.1.1.24 | k141_185_20 | -
GLUTRR: Glutamyl-tRNA reductase | L-Glutamyl-tRNA(Glu) + H+ + NADPH => L-Glutamate 1-semialdehyde + NADP+ + TRNA (Glu) | cytosol | 1.2.1.70 | - | -
GSEALD | L-Glutamate 1-semialdehyde + H2O + NADP+ => L-Glutamate + 2 H+ + NADPH | cytosol | - | - | -
OHPBAT: O-Phospho-4-hydroxy-L-threonine:2-oxoglutarate aminotransferase | L-Glutamate + 2-Oxo-3-hydroxy-4-phosphobutanoate <=> 2-Oxoglutarate + O-Phospho-4-hydroxy-L-threonine | cytosol | 2.6.1.52 | k141_126_26 | -
4HTHRS: 4-Hydroxy-L-threonine synthase | H2O + O-Phospho-4-hydroxy-L-threonine => 4-Hydroxy-L-threonine + Phosphate | cytosol | 4.2.3.1 | k141_254_61 | -
4HTHRK: 4-Hydroxy-L-threonine kinase | 4-Hydroxy-L-threonine + ATP => ADP + H+ + O-Phospho-4-hydroxy-L-threonine | cytosol | 2.7.1 | k141_254_63 | -
PYDXS: Pyridoxal 5-phosphate synthase | Glyceraldehyde 3-phosphate + L-Glutamine + D-Ribulose 5-phosphate <=> L-Glutamate + 3 H2O + H+ + Phosphate + Pyridoxal 5'-phosphate | cytosol | 4.3.3.6 | k141_127_21 or (k141_127_21 and k141_127_22) | -
PYDXPP: Pyridoxal 5-phosphate phosphatase | H2O + Pyridoxal 5'-phosphate => Phosphate + Pyridoxal | cytosol | 3.1.3.74 | k141_134_7 or k141_215_42 or k141_303_20 | -
PYDXK: Pyridoxal kinase | ATP + Pyridoxal => ADP + H+ + Pyridoxal 5'-phosphate | cytosol | 2.7.1.35 | - | -
ASPO3: L-aspartate oxidase | L-Aspartate + Ubiquinone-8 => H+ + Iminoaspartate + Ubiquinol-8 | cytosol | - | k141_212_7 | -
QULNS: Quinolinate synthase | Dihydroxyacetone phosphate + Iminoaspartate => 2 H2O + Phosphate + Quinolinate | cytosol | 2.5.1.72 | k141_212_8 | -
NNDPR: Nicotinate-nucleotide diphosphorylase (carboxylating) | 2 H+ + 5-Phospho-alpha-D-ribose 1-diphosphate + Quinolinate => CO2 + Nicotinate D-ribonucleotide + Diphosphate | cytosol | 2.4.2.19 | k141_212_6 or k141_256_75 | -
ASPO5: L-aspartate oxidase | L-Aspartate + Fumarate => H+ + Iminoaspartate + Succinate | cytosol | 1.5.99 | k141_212_7 | -
ASPO6: L-aspartate oxidase | L-Aspartate + O2 => Hydrogen peroxide + H+ + Iminoaspartate | cytosol | 1.4.3.16 | k141_212_7 | -
DMPPS: 1-hydroxy-2-methyl-2-(E)-butenyl 4-diphosphate reductase (dmpp) | 1-hydroxy-2-methyl-2-(E)-butenyl 4-diphosphate + H+ + NADH => Dimethylallyl diphosphate + H2O + NAD+ | cytosol | 1.17.1.2 | k141_68_6 | -
DMATT: Dimethylallyltranstransferase | Dimethylallyl diphosphate + Isopentenyl diphosphate => Geranyl diphosphate + Diphosphate | cytosol | 2.5.1.1 | k141_127_48 | -
GRTT: Geranyltranstransferase | Geranyl diphosphate + Isopentenyl diphosphate => Farnesyl diphosphate + Diphosphate | cytosol | 2.5.1.10 | k141_127_27 or k141_127_48 | -
OCTDPS: Octaprenyl pyrophosphate synthase | Farnesyl diphosphate + 5 Isopentenyl diphosphate => All-trans-Octaprenyl diphosphate + 5 Diphosphate | cytosol | 2.5.1.90 | k141_127_48 | -
DHNAOT: 1,4-dihydroxy-2-naphthoate octaprenyltransferase | 1,4-Dihydroxy-2-naphthoate + All-trans-Octaprenyl diphosphate => 2-Demethylmenaquinone 8 + CO2 + H+ + Diphosphate | cytosol | - | - | -
AMMQT8_2: S-adenosylmethione:2-demethylmenaquinone methyltransferase | 2-Demethylmenaquinone 8 + S-Adenosyl-L-methionine => S-Adenosyl-L-homocysteine + H+ + Menaquinone 8 | cytosol | - | - | -
ASPO4: L-aspartate oxidase | L-Aspartate + Menaquinone 8 => H+ + Iminoaspartate + Menaquinol 8 | cytosol | - | k141_212_7 | -
UDCPDPS: Undecaprenyl diphosphate synthase | Farnesyl diphosphate + 8 Isopentenyl diphosphate + H+ => 8 Diphosphate + Undecaprenyl diphosphate | cytosol | 2.5.1.31 | k141_127_27 | -
IPDDI: Isopentenyl-diphosphate D-isomerase | Isopentenyl diphosphate <=> Dimethylallyl diphosphate | cytosol | 5.3.3.2 | k141_256_11 | -
GDPDPK: GDP diphosphokinase | ATP + GDP => AMP + H+ + Guanosine 3',5'-bis(diphosphate) | cytosol | 2.7.6.5 | k141_200_6 or k141_62_69 | -
PPGPPDP: Guanosine-3',5'-bis(diphosphate) 3'-diphosphatase | H2O + Guanosine 3',5'-bis(diphosphate) => GDP + Diphosphate | cytosol | 3.1.7.2 | k141_200_6 or k141_62_69 | -
GTHOr: Glutathione oxidoreductase | Oxidized glutathione + H+ + NADPH <=> 2 Reduced glutathione + NADP+ | cytosol | 1.8.1.7 | - | -
GTHRDHpp: Glutathione hydralase (periplasmic) | Reduced glutathione + H2O => Cys Gly + L-Glutamate | periplasm | 3.4.19.13 | - | -
GTPCI: GTP cyclohydrolase I | GTP + H2O => 2-Amino-4-hydroxy-6-(erythro-1,2,3-trihydroxypropyl)dihydropteridine triphosphate + Formate + H+ | cytosol | 3.5.4.16 | - | -
DNTPPA: Dihydroneopterin triphosphate pyrophosphatase | 2-Amino-4-hydroxy-6-(erythro-1,2,3-trihydroxypropyl)dihydropteridine triphosphate + H2O => Dihydroneopterin monophosphate + H+ + Diphosphate | cytosol | 3.6.1.67 | k141_118_92 or k141_167_32 or k141_240_79 or k141_256_58 or k141_68_3 | -
DNMPPA: Dihydroneopterin monophosphate dephosphorylase | Dihydroneopterin monophosphate + H2O => Dihydroneopterin + Phosphate | cytosol | 3.6.1.- | k141_167_32 or k141_240_79 or k141_256_58 or k141_68_3 | -
GTPDPK: GTP diphosphokinase | ATP + GTP => AMP + Guanosine 3'-diphosphate 5'-triphosphate + H+ | cytosol | 2.7.6.5 | k141_200_6 or k141_62_69 | -
GDPTPDP: Guanosine 3'-diphosphate 5'-triphosphate 3'-diphosphatase | Guanosine 3'-diphosphate 5'-triphosphate + H2O => GTP + Diphosphate | cytosol | 3.1.7.2 | k141_200_6 | -
GTPDPDP: Guanosine-5'-triphosphate,3'-diphosphate diphosphatase | Guanosine 3'-diphosphate 5'-triphosphate + H2O => H+ + Phosphate + Guanosine 3',5'-bis(diphosphate) | cytosol | 3.6.1.11, 3.6.1.40 | k141_18_15 | -
HETZK: Hydroxyethylthiazole kinase | 4-Methyl-5-(2-hydroxyethyl)-thiazole + ATP => 4-Methyl-5-(2-phosphoethyl)-thiazole + ADP + H+ | cytosol | 2.7.1.50 | k141_48_2 | -
TMPPP: Thiamine-phosphate diphosphorylase | 2-Methyl-4-amino-5-hydroxymethylpyrimidine diphosphate + 4-Methyl-5-(2-phosphoethyl)-thiazole + H+ => Diphosphate + Thiamin monophosphate | cytosol | 2.5.1.3 | - | -
ICHORS: Isochorismate synthase | Chorismate <=> Isochorismate | cytosol | 5.4.4.2 | - | -
ICHORT: Isochorismatase | H2O + Isochorismate => 2,3-Dihydro-2,3-dihydroxybenzoate + Pyruvate | cytosol | 3.3.2.1 | k141_103_19 | -
DHBD: 2,3-dihydro-2,3-dihydroxybenzoate dehydrogenase | 2,3-Dihydro-2,3-dihydroxybenzoate + NAD+ <=> 2,3-Dihydroxybenzoate + H+ + NADH | cytosol | 1.3.1.28 | k141_129_25 or k141_274_9 | -
DHBS: 2,3-dihydroxybenzoate adenylate synthase | 2,3-Dihydroxybenzoate + ATP + H+ => (2,3-Dihydroxybenzoyl)adenylate + Diphosphate | cytosol | 2.7.7.58 | - | -
ENTCS: Enterochelin synthase | 3 (2,3-Dihydroxybenzoyl)adenylate + 3 L-seryl-AMP => 6 AMP + Enterochelin + 10 H+ | cytosol | - | - | -
IPDPS: 1-hydroxy-2-methyl-2-(E)-butenyl 4-diphosphate reductase (ipdp) | 1-hydroxy-2-methyl-2-(E)-butenyl 4-diphosphate + H+ + NADH => H2O + Isopentenyl diphosphate + NAD+ | cytosol | 1.17.1.2 | k141_68_6 | -
LTHRK: L threonine kinase | ATP + L-Threonine => ADP + H+ + L-Threonine O-3-phosphate | cytosol | 2.7.1.177 | k141_118_28 | -
MOHMT: 3-methyl-2-oxobutanoate hydroxymethyltransferase | 3-Methyl-2-oxobutanoate + H2O + 5,10-Methylenetetrahydrofolate => 2-Dehydropantoate + 5,6,7,8-Tetrahydrofolate | cytosol | 2.1.2.11 | - | -
DPR: 2-dehydropantoate 2-reductase | 2-Dehydropantoate + H+ + NADPH => NADP+ + (R)-Pantoate | cytosol | 1.1.1.169 | - | -
PANTS: Pantothenate synthase | Beta-Alanine + ATP + (R)-Pantoate => AMP + H+ + (R)-Pantothenate + Diphosphate | cytosol | 6.3.2.1 | k141_68_5 | -
PNTK: Pantothenate kinase | ATP + (R)-Pantothenate => D-4'-Phosphopantothenate + ADP + H+ | cytosol | 2.7.1.33 | k141_105_9 | -
PPNCL2: Phosphopantothenate-cysteine ligase | D-4'-Phosphopantothenate + CTP + L-Cysteine => N-((R)-4-Phosphopantothenoyl)-L-cysteine + CMP + H+ + Diphosphate | cytosol | 6.3.2.5 | k141_118_33 | -
PPCDC: Phosphopantothenoylcysteine decarboxylase | N-((R)-4-Phosphopantothenoyl)-L-cysteine + H+ => CO2 + Pantetheine 4'-phosphate | cytosol | 4.1.1.36 | k141_118_33 | -
PTPATi: Pantetheine-phosphate adenylyltransferase | ATP + H+ + Pantetheine 4'-phosphate => Dephospho-CoA + Diphosphate | cytosol | 2.7.7.3 | k141_118_68 | -
DPCOAK: Dephospho-CoA kinase | ATP + Dephospho-CoA => ADP + CoA + H+ | cytosol | 2.7.1.24 | k141_215_22 | -
NADDP: NAD diphosphatase | H2O + NAD+ => AMP + 2 H+ + NMN | cytosol | 3.6.1.22, 3.6.1.9 | k141_167_46 | -
NMNAT: Nicotinamide-nucleotide adenylyltransferase | ATP + H+ + NMN => NAD+ + Diphosphate | cytosol | 2.7.7.1, 2.7.7.18 | k141_215_11 or k141_256_58 | -
NMNN: NMN nucleosidase | H2O + NMN => H+ + Nicotinamide + Alpha-D-Ribose 5-phosphate | cytosol | 3.2.2.14 | k141_29_11 | -
NNAM: Nicotinamidase | H2O + Nicotinamide => Nicotinate + Ammonium | cytosol | 3.5.1.19 | k141_158_55 | -
NAMNPP: Nicotinic acid mononucleotide pyrophosphorylase | ATP + H2O + Nicotinate + 5-Phospho-alpha-D-ribose 1-diphosphate => ADP + Nicotinate D-ribonucleotide + Phosphate + Diphosphate | cytosol | 6.3.4.21 | k141_254_7 | -
PDBL_4 | Dihydroxyacetone phosphate + L-Glutamine + Alpha-D-Ribose 5-phosphate => L-Glutamate + 3 H2O + H+ + Phosphate + Pyridoxal 5'-phosphate | cytosol | - | k141_127_21 and k141_127_22 | -
NADK: NAD kinase | ATP + NAD+ => ADP + H+ + NADP+ | cytosol | 2.7.1.23 | k141_62_68 | -
NADN: NAD nucleosidase | H2O + NAD+ => ADPribose + H+ + Nicotinamide | cytosol | 3.2.2.5, 3.2.2.6, 3.5.1.- | - | -
NADS1: NAD synthase (nh3) | ATP + Deamino-NAD+ + Ammonium => AMP + H+ + NAD+ + Diphosphate | cytosol | 6.3.1.5, 6.3.5.1 | k141_20_11 | -
NPHS: Naphthoate synthase | O-Succinylbenzoyl-CoA => CoA + 1,4-Dihydroxy-2-naphthoate | cytosol | 4.1.3.36 | - | -
PDBL_3 | Dihydroxyacetone phosphate + L-Glutamine + D-Ribulose 5-phosphate => L-Glutamate + 3 H2O + H+ + Phosphate + Pyridoxal 5'-phosphate | cytosol | - | k141_127_21 and k141_127_22 | -
PNCDC | H+ + N-Pantothenoylcysteine => CO2 + Pantetheine | cytosol | 4.1.1.30 | k141_105_9 | -
RBFK: Riboflavin kinase | ATP + Riboflavin C17H20N4O6 => ADP + FMN C17H19N4O9P + H+ | cytosol | 2.7.1.26 | k141_256_110 | -
FMNAT: FMN adenylyltransferase | ATP + FMN C17H19N4O9P + H+ => FAD + Diphosphate | cytosol | 2.7.7.2 | k141_256_110 | -
FMNRx: FMN reductase | FMN C17H19N4O9P + H+ + NADH => Reduced FMN + NAD+ | cytosol | 1.5.1.-, 1.5.1.36, 1.5.1.39, 1.5.1.41, 1.5.1.42 | k141_99_7 | -
DMBI: MNXR18583 | Reduced FMN + NADH + O2 <=> H+ + Barbiturate + 5,6-Dimethylbenzimidazole + D-Erythrose 4-phosphate + H2O + NAD+ | cytosol | - | - | -
E4PD: Erythrose 4-phosphate dehydrogenase | D-Erythrose 4-phosphate + H2O + NAD+ <=> 4-Phospho-D-erythronate + 2 H+ + NADH | cytosol | 1.2.1.72 | k141_174_8 | -
PERD: Erythronate 4-phosphate (4per) dehydrogenase | 4-Phospho-D-erythronate + NAD+ <=> H+ + NADH + 2-Oxo-3-hydroxy-4-phosphobutanoate | cytosol | 1.1.1.290 | k141_126_25 | -
FMNRx2: FMN reductase | FMN C17H19N4O9P + H+ + NADPH => Reduced FMN + NADP+ | cytosol | 1.5.1.-, 1.5.1.38, 1.5.1.39 | k141_174_39 or k141_99_7 | -
SERASr: (L-seryl)adenylate synthase | ATP + H+ + L-Serine <=> Diphosphate + L-seryl-AMP | cytosol | - | k141_286_10 | -
TDP: Thiamin pyrophosphatase | H2O + Thiamine diphosphate => H+ + Phosphate + Thiamin monophosphate | cytosol | 3.6.1.-, 3.6.1.15 | k141_129_4 or k141_177_37 | -
2MAHMP: 2-Methyl-4-amino-5-hydroxymethylpyrimidine diphosphatase | 2-Methyl-4-amino-5-hydroxymethylpyrimidine diphosphate + H2O => 4-Amino-2-methyl-5-phosphomethylpyrimidine + H+ + Phosphate | cytosol | - | k141_177_37 or k141_215_42 | -
PMPK: Phosphomethylpyrimidine kinase | 4-Amino-2-methyl-5-phosphomethylpyrimidine + ATP => 2-Methyl-4-amino-5-hydroxymethylpyrimidine diphosphate + ADP | cytosol | 2.7.4.7 | - | -
PDXPP: Pyridoxine 5-phosphate phosphatase | H2O + Pyridoxine 5'-phosphate => Phosphate + Pyridoxine | cytosol | 3.1.3.74 | k141_215_42 | -
PYDXNK: Pyridoxine kinase | ATP + Pyridoxine => ADP + H+ + Pyridoxine 5'-phosphate | cytosol | 2.7.1.35 | - | -